ABC transporters - Acinetobacter sp. NCu2D-2
KEGG pathway aciu02010
Organism: Acinetobacter sp. NCu2D-2 (Prokaryotes > Bacteria > other Gammaproteobacteria > Acinetobacter)
The steps and any description are KEGG's general ones. This genome's genes are matched to them by orthology.
Class: Environmental Information Processing > Membrane transport

Interactions and regulation (reference wiring, genes placed by orthology):
Key: -> activation, -| inhibition, => induced expression, =| repressed expression, --- binding, -+- dissociation, ..> indirect effect, -/- lost interaction, ... state change.
Sulfate/Thiosulfate is linked to the complex of A3K93_08000 [cysA] + A3K93_07995 [cysW] + A3K93_07990 [cysU] + A3K93_07975 [cysP]/A3K93_07980 [cysP] (relation type not given)
Orthophosphate is linked to the complex of A3K93_04315 [pstB] + A3K93_04310 [pstA] + A3K93_04305 [pstC] + A3K93_04300 [pstS] (relation type not given)
Alkanesulfonate is linked to the complex of ssuB/A3K93_11990 [ssuB]/A3K93_13265 [ssuB] + A3K93_06700 [ssuC]/A3K93_12900 [ssuC]/A3K93_13260 [ssuC] + A3K93_05665 [ssuA] group (A3K93_05665 [ssuA], A3K93_12910 [ssuA], A3K93_12915 [ssuA], A3K93_13275 [ssuA]) (relation type not given)
Lipoprotein is linked to the complex of A3K93_08250 [lolD] + A3K93_08255 [lolC_E_F] (relation type not given)
Lipopolysaccharide is linked to the complex of A3K93_05020 [lptB] + A3K93_11630 [lptG] + A3K93_11635 [lptF] (relation type not given)
Maltose/Maltodextrin is linked to A3K93_13435 [msmX] (relation type not given)
Galactose oligosaccharide/Cyclomaltodextrin/Maltodextrin is linked to A3K93_13435 [msmX] (relation type not given)
L-Valine/L-Leucine/L-Isoleucine is linked to the complex of A3K93_14260 [livF] + A3K93_14255 [livG] + A3K93_14250 [livH] + A3K93_14245 [livK] (relation type not given)
Melibiose/Raffinose/Isomaltotriose is linked to A3K93_13435 [msmX] (relation type not given)
Mannitol/D-Sorbitol is linked to A3K93_13435 [msmX] (relation type not given)
D-Methionine is linked to the complex of A3K93_05115 [metN] + A3K93_05110 [metI] + A3K93_05120 [metQ] (relation type not given)
Urea is linked to the complex of A3K93_13170 [urtE] + A3K93_13175 [urtD] + A3K93_13180 [urtC] + A3K93_13185 [urtB] + A3K93_13190 [urtA]/A3K93_14425 [urtA] (relation type not given)
Sucrose/Maltose/alpha,alpha-Trehalose is linked to A3K93_13435 [msmX] (relation type not given)
Cellobiose is linked to A3K93_13435 [msmX] (relation type not given)
alpha-1,5-L-Arabinobiose/alpha-1,5-L-Arabinotriose/alpha-1,5-L-Arabinotetraose is linked to A3K93_13435 [msmX] (relation type not given)
Chitobiose is linked to A3K93_13435 [msmX] (relation type not given)
Phospholipid is linked to the complex of A3K93_10655 [mlaF] + A3K93_10650 [mlaE] + A3K93_10640 [mlaC] + A3K93_10645 [mlaD] + A3K93_10635 [mlaB] (relation type not given)
D-Glucose/D-Mannose is linked to A3K93_13435 [msmX] (relation type not given)
Adenosine/Inosine/Uridine is linked to the complex of A3K93_13670 [bmpA] + A3K93_13685 [nupC] + A3K93_13675 [nupA] + A3K93_13680 [nupB] (relation type not given)
Zinc cation is linked to the complex of A3K93_11950 [znuC] + A3K93_11955 [znuB] + A3K93_11940 [znuA] (relation type not given)

Genes:
A3K93_07975: ABC transporter permease [K02048]
A3K93_07980: ABC transporter permease [K02048]
A3K93_11265: ABC transporter permease [K23163]
A3K93_11270: ABC transporter permease [K23163]
A3K93_07990: sulfate ABC transporter permease subunit CysT [K02046]
A3K93_07995: sulfate ABC transporter permease subunit CysW [K02047]
A3K93_08000: sulfate ABC transporter ATP-binding protein [K02045; EC 7.3.2.3]
A3K93_05665: ABC transporter substrate-binding protein [K15553]
A3K93_12910: sulfonate ABC transporter substrate-binding protein [K15553]
A3K93_12915: ABC transporter substrate-binding protein [K15553]
A3K93_13275: aryl sulfate ester ABC transporter [K15553]
A3K93_06700: ABC transporter permease [K15554]
A3K93_12900: ABC transporter permease [K15554]
A3K93_13260: ABC transporter permease [K15554]
A3K93_11990: sulfonate ABC transporter ATP-binding protein [K15555; EC 7.6.2.14]
ssuB (A3K93_12895): aliphatic sulfonate ABC transporter ATP-binding protein [K15555; EC 7.6.2.14]
A3K93_13265: ABC transporter ATP-binding protein [K15555; EC 7.6.2.14]
A3K93_13435: hypothetical protein [K10112; EC 7.5.2.-]
A3K93_10640: toluene tolerance protein [K07323]
A3K93_10645: mammalian cell entry protein [K02067]
A3K93_10650: ABC transporter permease [K02066]
A3K93_10635: toluene tolerance protein [K07122]
A3K93_10655: ABC transporter ATP-binding protein [K02065]
A3K93_13670: BMP family ABC transporter substrate-binding protein [K07335]
A3K93_13680: sugar ABC transporter permease [K23535]
A3K93_13685: ABC transporter permease [K23536]
A3K93_13675: ABC transporter [K23537]
A3K93_04300: phosphonate ABC transporter substrate-binding protein [K02040]
A3K93_04305: phosphate ABC transporter permease subunit PstC [K02037]
A3K93_04310: phosphate ABC transporter, permease protein PstA [K02038]
A3K93_04315: phosphate ABC transporter ATP-binding protein [K02036; EC 7.3.2.1]
A3K93_14245: branched-chain amino acid ABC transporter substrate-binding protein [K01999]
A3K93_14250: ABC transporter permease [K01997]
A3K93_14255: hypothetical protein [K01995]
A3K93_14260: ABC transporter ATP-binding protein [K01996]
A3K93_05120: NLPA lipoprotein [K02073]
A3K93_05110: methionine ABC transporter permease [K02072]
A3K93_05115: methionine ABC transporter ATP-binding protein [K02071]
A3K93_13190: urea ABC transporter substrate-binding protein [K11959]
A3K93_14425: urea ABC transporter substrate-binding protein [K11959]
A3K93_13185: urea ABC transporter permease subunit UrtB [K11960]
A3K93_13180: urea ABC transporter permease subunit UrtC [K11961]
A3K93_13175: urea ABC transporter ATP-binding protein UrtD [K11962]
A3K93_13170: urea ABC transporter ATP-binding subunit UrtE [K11963]
A3K93_03935: peptide transporter [K13893]
A3K93_03940: peptide ABC transporter permease [K13894]
A3K93_03945: ABC transporter permease [K13895]
A3K93_03950: microcin ABC transporter ATP-binding protein [K13896]
A3K93_11940: DNA repair protein [K09815]
A3K93_11955: DNA repair protein [K09816]
A3K93_11950: zinc ABC transporter ATP-binding protein [K09817; EC 7.2.2.20]
A3K93_08255: cell division protein FtsX [K09808]
A3K93_08250: lipoprotein releasing system, ATP-binding protein [K09810; EC 7.6.2.-]
A3K93_11635: LPS export ABC transporter permease LptF [K07091]
A3K93_11630: LPS export ABC transporter permease LptG [K11720]
A3K93_05020: LPS export ABC transporter ATP-binding protein [K06861; EC 7.5.2.5]
A3K93_07110: lipid A export permease/ATP-binding protein MsbA [K11085; EC 7.5.2.6]
A3K93_06090: multidrug ABC transporter ATP-binding protein [K18893]
A3K93_05030: ATP-binding protein [K12541]
A3K93_01765: macrolide ABC transporter permease/ATP-binding protein MacB [K05685; EC 7.6.2.-]
